Valine, leucine, and isoleucine metabolism in uncultured Blautia sp ERR1022472
Subsystem of AGORA2 uncultured Blautia sp ERR1022472, a genome-scale metabolic model of uncultured Blautia sp ERR1022472, version 2.01. It holds 17 reactions and 17 genes.

- (R)-2,3-Dihydroxy-3-methylpentanoate + Nicotinamide adenine dinucleotide phosphate <-> (R)-3-Hydroxy-3-methyl-2-oxopentanoate + proton + Nicotinamide adenine dinucleotide phosphate - reduced in the cytosol. (R)-2,3-Dihydroxy-3-methylpentanoate:NADP+ oxidoreductase (EC 1.1.1.86), encoded by uncultured_Blautia_sp_ERR1022472.RAST.CDS.2273.
- (R)-2,3-Dihydroxy-3-methylbutanoate -> 3-methyl-2-oxobutanoate + Water in the cytosol. dihydroxy-acid dehydratase (2,3-dihydroxy-3-methylbutanoate) (EC 4.2.1.9), encoded by uncultured_Blautia_sp_ERR1022472.RAST.CDS.3696 or uncultured_Blautia_sp_ERR1022472.RAST.CDS.1167.
- 3-Carboxy-3-hydroxy-4-methylpentanoate + Coenzyme A + proton <-> 3-methyl-2-oxobutanoate + Acetyl-CoA + Water in the cytosol. 3-methyl-2-oxobutanoate synthase (EC 2.3.3.13, 4.1.3.12), encoded by uncultured_Blautia_sp_ERR1022472.RAST.CDS.2268.
- 2-Oxoglutarate + L-valine <-> 3-methyl-2-oxobutanoate + L-glutamate in the cytosol. Valine Transaminase (EC 2.6.1.42, 2.6.1.6), encoded by uncultured_Blautia_sp_ERR1022472.RAST.CDS.4035.
- 2-Oxoglutarate + L-isoleucine <-> 3-methyl-2-oxopentanoate + L-glutamate in the cytosol. Isoleucine Transaminase (EC 2.6.1.42), encoded by uncultured_Blautia_sp_ERR1022472.RAST.CDS.4035.
- 2-Oxoglutarate + L-leucine <-> 4-methyl-2-oxopentanoate + L-glutamate in the cytosol. Leucine Transaminase (EC 2.6.1.42, 2.6.1.6, 2.6.1.67), encoded by uncultured_Blautia_sp_ERR1022472.RAST.CDS.4035.
- (R)-2,3-Dihydroxy-3-methylpentanoate -> 3-methyl-2-oxopentanoate + Water in the cytosol. Dihydroxy-acid dehydratase (2,3-dihydroxy-3-methylpentanoate) (EC 4.2.1.9), encoded by uncultured_Blautia_sp_ERR1022472.RAST.CDS.3696 or uncultured_Blautia_sp_ERR1022472.RAST.CDS.1167.
- D-erythro-3-Methylmalate + Nicotinamide adenine dinucleotide -> 2-Oxobutanoate + Carbon dioxide + Nicotinamide adenine dinucleotide - reduced in the cytosol. (2R,3S)-3-methylmalate:NAD+ oxidoreductase, encoded by uncultured_Blautia_sp_ERR1022472.RAST.CDS.1168.
- 2-Oxobutanoate + Hydroxy ethyl Thiamin diphosphate <-> (S)-2-Aceto-2-hydroxybutanoate + Thiamine diphosphate in the cytosol. (S)-2-Aceto-2-hydroxybutanoate pyruvate-lyase (carboxylating) (EC 2.2.1.6), encoded by (uncultured_Blautia_sp_ERR1022472.RAST.CDS.3743 or uncultured_Blautia_sp_ERR1022472.RAST.CDS.1560 or uncultured_Blautia_sp_ERR1022472.RAST.CDS.1166) and (uncultured_Blautia_sp_ERR1022472.RAST.CDS.2275 or uncultured_Blautia_sp_ERR1022472.RAST.CDS.3742).
- proton + Pyruvate + Thiamine diphosphate -> Carbon dioxide + Hydroxy ethyl Thiamin diphosphate in the cytosol. pyruvatethiamin diphosphate acetaldehydetransferase (EC 2.2.1.6), encoded by (uncultured_Blautia_sp_ERR1022472.RAST.CDS.3743 or uncultured_Blautia_sp_ERR1022472.RAST.CDS.1560 or uncultured_Blautia_sp_ERR1022472.RAST.CDS.1166) and (uncultured_Blautia_sp_ERR1022472.RAST.CDS.2275 or uncultured_Blautia_sp_ERR1022472.RAST.CDS.3742).
- 3-Carboxy-2-hydroxy-4-methylpentanoate + Nicotinamide adenine dinucleotide <-> 3-Carboxy-4-methyl-2-oxopentanoate + proton + Nicotinamide adenine dinucleotide - reduced in the cytosol. 3-isopropylmalate dehydrogenase (EC 1.1.1.85), encoded by uncultured_Blautia_sp_ERR1022472.RAST.CDS.1168.
- 3-Carboxy-2-hydroxy-4-methylpentanoate <-> 2-Isopropylmaleate + Water in the cytosol. 3-isopropylmalate dehydratase (EC 4.2.1.33), encoded by uncultured_Blautia_sp_ERR1022472.RAST.CDS.2270 or (uncultured_Blautia_sp_ERR1022472.RAST.CDS.2270 and uncultured_Blautia_sp_ERR1022472.RAST.CDS.2271) or uncultured_Blautia_sp_ERR1022472.RAST.CDS.2271.
- 2-Isopropylmaleate + Water <-> 3-Carboxy-3-hydroxy-4-methylpentanoate in the cytosol. 2-isopropylmalate hydratase (EC 4.2.1.33), encoded by uncultured_Blautia_sp_ERR1022472.RAST.CDS.2270 or (uncultured_Blautia_sp_ERR1022472.RAST.CDS.2270 and uncultured_Blautia_sp_ERR1022472.RAST.CDS.2271) or uncultured_Blautia_sp_ERR1022472.RAST.CDS.2271.
- (R)-2,3-Dihydroxy-3-methylbutanoate + Nicotinamide adenine dinucleotide phosphate <-> (S)-2-Acetolactate + proton + Nicotinamide adenine dinucleotide phosphate - reduced in the cytosol. ketol-acid reductoisomerase (2,3-dihydroxy-3-methylbutanoate) (EC 1.1.1.86), encoded by uncultured_Blautia_sp_ERR1022472.RAST.CDS.2273.
- (R)-2,3-Dihydroxy-3-methylbutanoate + Nicotinamide adenine dinucleotide phosphate <-> 2-Oxo-3-hydroxyisovalerate + proton + Nicotinamide adenine dinucleotide phosphate - reduced in the cytosol. ketol-acid reductoisomerase (2,3-dihydroxy-3-methylbutanoate) (EC 1.1.1.86), encoded by uncultured_Blautia_sp_ERR1022472.RAST.CDS.2273.
- proton + (S)-methylmalonyl-CoA(5-) -> Carbon dioxide + Propanoyl-CoA in the cytosol. Methylmalonyl Coenzyme A Decarboxylase (EC 4.1.1.9), encoded by uncultured_Blautia_sp_ERR1022472.RAST.CDS.806 or (uncultured_Blautia_sp_ERR1022472.RAST.CDS.809 or uncultured_Blautia_sp_ERR1022472.RAST.CDS.805).
- Coenzyme A + Nicotinamide adenine dinucleotide + Propanal -> proton + Nicotinamide adenine dinucleotide - reduced + Propanoyl-CoA in the cytosol. methylmalonate-semialdehyde dehydrogenase (propanol) (EC 1.2.1.27), encoded by uncultured_Blautia_sp_ERR1022472.RAST.CDS.3046.